eco_cellfree (igem2016-uoft-drylab/gol_FBA): Cofactor and Prosthetic Group Biosynthesis (part 2 of 2)
Organism: Escherichia coli str. K-12 substr. MG1655
219 reactions and 179 genes.

105. sirohydrochlorin dehydrogenase (NAD) (SHCHD2), EC 1.3.1.76
   dihydrosirohydrochlorin + NAD+ => sirohydrochlorin + H+ + NADH  (all)
   Genes: cysG [b3368]

106. uroporphyrinogen decarboxylase (uroporphyrinogen III) (UPPDC1), EC 4.1.1.37
   Uroporphyrinogen III + 4 H+ => Coproporphyrinogen III + 4 CO2  (all)
   Genes: hemE [b3997]

107. coproporphyrinogen oxidase (O2 required) (CPPPGO), EC 1.3.3.3
   Coproporphyrinogen III + 2 H+ + O2 => 2 H2O + Protoporphyrinogen IX + 2 CO2  (all)
   Genes: hemF [b2436]

108. protoporphyrinogen oxidase (aerobic) (PPPGO), EC 1.3.3.4
   Protoporphyrinogen IX + 1.5 O2 => Protoporphyrin + 3 H2O  (all)
   Genes: hemG [b3850]

109. protoporphyrinogen oxidase (anaerobic) (PPPGO3), EC 1.3.3.4
   Protoporphyrinogen IX + 3 Fumarate => Protoporphyrin + 3 Succinate  (all)
   Genes: hemG [b3850]

110. Oxygen Independent coproporphyrinogen-III oxidase (CPPPGO2), EC 1.3.98.3, 1.3.99.22
   Coproporphyrinogen III + 2 S-Adenosyl-L-methionine => Protoporphyrinogen IX + 2 CO2 + 2 L-Methionine + 2 5'-Deoxyadenosine  (all)
   Genes: hemN [b3867]

111. O-Phospho-4-hydroxy-L-threonine:2-oxoglutarate aminotransferase (OHPBAT), EC 2.6.1.52
   L-Glutamate + 2-Oxo-3-hydroxy-4-phosphobutanoate <=> 2-Oxoglutarate + O-Phospho-4-hydroxy-L-threonine  (all)
   Genes: serC [b0907]

112. 2-succinyl-5-enolpyruvyl-6-hydroxy-3-cyclohexene-1-carboxylate synthase (SEPHCHCS), EC 2.2.1.9
   Isochorismate + H+ + 2-Oxoglutarate => CO2 + 2-succinyl-5-enolpyruvyl-6-hydroxy-3-cyclohexene-1-carboxylate  (all)
   Genes: menD [b2264]

113. 2-succinyl-6-hydroxy-2,4-cyclohexadiene 1-carboxylate synthase (SHCHCS3), EC 4.2.99.20
   2-succinyl-5-enolpyruvyl-6-hydroxy-3-cyclohexene-1-carboxylate => 2-Succinyl-6-hydroxy-2,4-cyclohexadiene-1-carboxylate + Pyruvate  (all)
   Genes: menH [b2263]

114. O-succinylbenzoate-CoA synthase (SUCBZS), EC 4.2.1.113
   2-Succinyl-6-hydroxy-2,4-cyclohexadiene-1-carboxylate => H2O + o-Succinylbenzoate  (all)
   Genes: menC [b2261]

115. o-succinylbenzoate-CoA ligase (SUCBZL), EC 6.2.1.26
   ATP + o-Succinylbenzoate + CoA => AMP + O-Succinylbenzoyl-CoA + Diphosphate  (all)
   Genes: menE [b2260]

116. 1,4-dihydroxy-2-napthoyl-CoA synthase (DHNCOAS)
   H+ + O-Succinylbenzoyl-CoA => H2O + 1,4-dihydroxy-2-napthoyl-CoA  (all)
   Genes: menB [b2262]

117. 1,4-dihydroxy-2-napthoyl-CoA thioesterase (DHNCOAT)
   H2O + 1,4-dihydroxy-2-napthoyl-CoA => CoA + H+ + 1,4-Dihydroxy-2-naphthoate  (all)
   Genes: ybgC [b0736]

118. 4-Hydroxy-L-threonine synthase (4HTHRS), EC 4.2.3, 4.2.3.1
   H2O + O-Phospho-4-hydroxy-L-threonine => 4-Hydroxy-L-threonine + Phosphate  (all)
   Genes: thrC [b0004]

119. 4-amino-2-methyl-5-phosphomethylpyrimidine synthetase (AMPMS2)
   H2O + NAD+ + 5-amino-1-(5-phospho-D-ribosyl)imidazole => NADH + 2 Formate + 3 H+ + 4-Amino-2-methyl-5-phosphomethylpyrimidine  (all)
   Genes: thiC [b3994]

120. phosphomethylpyrimidine kinase (PMPK), EC 2.7.4.7
   ATP + 4-Amino-2-methyl-5-phosphomethylpyrimidine => ADP + 2-Methyl-4-amino-5-hydroxymethylpyrimidine diphosphate  (all)
   Genes: thiD [b2103]

121. 2-Methyl-4-amino-5-hydroxymethylpyrimidine diphosphatase (2MAHMP)
   H2O + 2-Methyl-4-amino-5-hydroxymethylpyrimidine diphosphate => Phosphate + H+ + 4-Amino-2-methyl-5-phosphomethylpyrimidine  (all)
   Genes: cof [b0446] or nudJ [b1134]

122. aspartate 1-decarboxylase (ASP1DC), EC 4.1.1.11
   L-Aspartate + H+ => CO2 + beta-Alanine  (all)
   Genes: panD [b0131]

123. pantothenate synthase (PANTS), EC 6.3.2.1
   ATP + (R)-Pantoate + beta-Alanine => AMP + (R)-Pantothenate + H+ + Diphosphate  (all)
   Genes: panC [b0133]

124. pantothenate kinase (PNTK), EC 2.7.1.33
   ATP + (R)-Pantothenate => ADP + H+ + D-4'-Phosphopantothenate  (all)
   Genes: coaA [b3974]

125. phosphopantothenate-cysteine ligase (PPNCL2), EC 6.3.2.5
   L-Cysteine + D-4'-Phosphopantothenate + CTP => H+ + N-((R)-4-Phosphopantothenoyl)-L-cysteine + Diphosphate + CMP  (all)
   Genes: dfp [b3639]

126. phosphopantothenoylcysteine decarboxylase (PPCDC), EC 4.1.1.36
   H+ + N-((R)-4-Phosphopantothenoyl)-L-cysteine => CO2 + Pantetheine 4'-phosphate  (all)
   Genes: dfp [b3639]

127. pantetheine-phosphate adenylyltransferase (PTPATi), EC 2.7.7.3
   ATP + H+ + Pantetheine 4'-phosphate => Diphosphate + Dephospho-CoA  (all)
   Genes: coaD [b3634]

128. dephospho-CoA kinase (DPCOAK), EC 2.7.1.24
   ATP + Dephospho-CoA => ADP + CoA + H+  (all)
   Genes: coaE [b0103]

129. triphosphoribosyl-dephospho-CoA synthase (TPRDCOAS), EC 2.4.2.52
   ATP + Dephospho-CoA => 2'-(5''-triphosphoribosyl)-3'-dephospho-CoA + Adenine  (all)
   Genes: citG [b0613]

130. L-aspartate oxidase (ASPO3)
   L-Aspartate + Ubiquinone-8 => H+ + Ubiquinol-8 + Iminoaspartate  (all)
   Genes: nadB [b2574]

131. quinolinate synthase (QULNS), EC 2.5.1.72
   Iminoaspartate + Dihydroxyacetone phosphate => 2 H2O + Phosphate + Quinolinate  (all)
   Genes: nadA [b0750]

132. nicotinate-nucleotide diphosphorylase (carboxylating) (NNDPR), EC 2.4.2.19
   Quinolinate + 5-Phospho-alpha-D-ribose 1-diphosphate + 2 H+ => Nicotinate D-ribonucleotide + CO2 + Diphosphate  (all)
   Genes: nadC [b0109]

133. Nicotinate-nucleotide dimethylbenzimidazole phosphoribosyltransferase (NNDMBRT), EC 2.4.2.21
   5,6-Dimethylbenzimidazole + Nicotinate D-ribonucleotide => N1-(5-Phospho-alpha-D-ribosyl)-5,6-dimethylbenzimidazole + H+ + Nicotinate  (all)
   Genes: cobT [b1991]

134. alpha-ribazole 5-phosphate phosphatase (RZ5PP), EC 3.1.3.73
   H2O + N1-(5-Phospho-alpha-D-ribosyl)-5,6-dimethylbenzimidazole => N1-(alpha-D-ribosyl)-5,6-dimethylbenzimidazole + Phosphate  (all)
   Genes: cobC [b0638]

135. Adenosylcobalamin 5'-phosphate synthase (ADOCBLS), EC 2.7.8.26
   N1-(alpha-D-ribosyl)-5,6-dimethylbenzimidazole + Adenosine-GDP-cobinamide => Adenosylcobalamin + GMP + H+  (all)
   Genes: cobS [b1992]

136. cob(I)alamin adenosyltransferase (CBLAT), EC 2.5.1.17
   ATP + Cob(I)alamin + H+ <=> Adenosylcobalamin + Inorganic triphosphate  (all)
   Genes: btuR [b1270]

137. Cobinamide adenyltransferase (CBIAT), EC 2.5.1.17
   ATP + Cobinamide + H+ <=> Inorganic triphosphate + Adenosyl cobinamide  (all)
   Genes: btuR [b1270]

138. Adenosyl cobinamide kinase (ADOCBIK), EC 2.7.1.156
   ATP + Adenosyl cobinamide => ADP + H+ + Adenosyl cobinamide phosphate  (all)
   Genes: cobU [b1993]

139. Adenosyl cobinamide phosphate guanyltransferase (ACBIPGT), EC 2.7.7.62
   GTP + H+ + Adenosyl cobinamide phosphate => Diphosphate + Adenosine-GDP-cobinamide  (all)
   Genes: cobU [b1993]

140. nicotinic acid mononucleotide pyrophosphorylase (NAMNPP), EC 2.4.2.11
   H2O + ATP + 5-Phospho-alpha-D-ribose 1-diphosphate + Nicotinate => ADP + Nicotinate D-ribonucleotide + Diphosphate + Phosphate  (all)
   Genes: pncB [b0931]

141. L-aspartate oxidase (ASPO4)
   L-Aspartate + Menaquinone 8 => H+ + Iminoaspartate + Menaquinol 8  (all)
   Genes: nadB [b2574]

142. L-aspartate oxidase (ASPO5), EC 1.5.99
   L-Aspartate + Fumarate => Iminoaspartate + Succinate + H+  (all)
   Genes: nadB [b2574]

143. L-aspartate oxidase (ASPO6), EC 1.4.3.16
   L-Aspartate + O2 => Iminoaspartate + H+ + Hydrogen peroxide  (all)
   Genes: nadB [b2574]

144. Biotin sulfoxide reductase (BSORx)
   d-biotin d-sulfoxide + NADH + H+ => H2O + NAD+ + Biotin  (all)
   Genes: bisC [b3551]

145. Biotin sulfoxide reductase (BSORy), EC 1.-.-.-
   d-biotin d-sulfoxide + NADPH + H+ => H2O + NADP+ + Biotin  (all)
   Genes: bisC [b3551]

146. Chorismate pyruvate lyase (CHRPL), EC 4.1.3.40
   chorismate => Pyruvate + 4-Hydroxybenzoate  (all)
   Genes: ubiC [b4039]

147. cyclic pyranopterin monophosphate synthase (CPMPS), EC 4.1.99.18
   H2O + GTP => cyclic pyranopterin monophosphate + Diphosphate  (all)
   Genes: moaA [b0781] and moaC [b0783]

148. 3,4-Dihydroxy-2-butanone-4-phosphate synthase (DB4PS), EC 4.1.99.12
   D-Ribulose 5-phosphate => 3,4-dihydroxy-2-butanone 4-phosphate + Formate + H+  (all)
   Genes: ribB [b3041]

149. riboflavin synthase (RBFSa), EC 2.5.1.9
   3,4-dihydroxy-2-butanone 4-phosphate + 4-(1-D-Ribitylamino)-5-aminouracil => 2 H2O + 6,7-Dimethyl-8-(1-D-ribityl)lumazine + Phosphate  (all)
   Genes: ribC [b1662]

150. riboflavin synthase (RBFSb), EC 2.5.1.9
   2 6,7-Dimethyl-8-(1-D-ribityl)lumazine => Riboflavin + 4-(1-D-Ribitylamino)-5-aminouracil  (all)
   Genes: ribE [b0415]

151. flavin reductase (FLVR), EC 1.5.1.30
   Riboflavin + NADPH + H+ => Reduced riboflavin + NADP+  (all)
   Genes: fre [b3844] or (cysI [b2763] and cysJ [b2764])

152. flavin reductase (NAD) (FLVRx), EC 1.5.1.30
   Riboflavin + NADH + H+ => Reduced riboflavin + NAD+  (all)
   Genes: fre [b3844]

153. riboflavin kinase (RBFK), EC 2.7.1.26
   ATP + Riboflavin => ADP + FMN + H+  (all)
   Genes: ribF [b0025]

154. FMN adenylyltransferase (FMNAT), EC 2.7.7.2
   ATP + FMN + H+ => Diphosphate + FAD  (all)
   Genes: ribF [b0025]

155. FMN reductase (FMNRx), EC 1.5.1.-, 1.5.1.36, 1.5.1.39
   NADH + FMN + H+ => Reduced FMN + NAD+  (all)
   Genes: ssuE [b0937] or fre [b3844]

156. FMN reductase (FMNRx2), EC 1.5.1.-, 1.5.1.38, 1.5.1.39
   FMN + NADPH + H+ => Reduced FMN + NADP+  (all)
   Genes: fre [b3844] or ssuE [b0937] or (cysI [b2763] and cysJ [b2764])

157. 2,3-dihydroxybenzoylserine hydrolase (DHBSH)
   H2O + 2,3-dihydroxybenzoylserine => L-Serine + 2,3-Dihydroxybenzoate  (all)

158. 2,3-dihydro-2,3-dihydroxybenzoate dehydrogenase (DHBD), EC 1.3.1.28
   2,3-Dihydro-2,3-dihydroxybenzoate + NAD+ <=> 2,3-Dihydroxybenzoate + NADH + H+  (all)
   Genes: entA [b0596]

159. 2,3-dihydroxybenzoate adenylate synthase (DHBS), EC 2.7.7.58
   ATP + H+ + 2,3-Dihydroxybenzoate => (2,3-Dihydroxybenzoyl)adenylate + Diphosphate  (all)
   Genes: entE [b0594]

160. enterochelin synthase (ENTCS)
   3 (2,3-Dihydroxybenzoyl)adenylate + 3 L-seryl-AMP => 6 AMP + 9 H+ + Enterochelin  (all)
   Genes: entD [b0583]

161. (L-seryl)adenylate synthase (SERASr)
   ATP + L-Serine + H+ <=> Diphosphate + L-seryl-AMP  (all)
   Genes: entF [b0586]

162. 1-Deoxy-D-xylulose kinase (DXYLK), EC 2.7.1
   ATP + 1-deoxy-D-xylulose => ADP + H+ + 1-deoxy-D-xylulose 5-phosphate  (all)
   Genes: xylB [b3564]

163. Erythrose 4-phosphate dehydrogenase (E4PD), EC 1.2.1.72
   H2O + D-Erythrose 4-phosphate + NAD+ <=> 4-Phospho-D-erythronate + NADH + 2 H+  (all)
   Genes: epd [b2927] or gapA [b1779]

164. Erythronate 4-phosphate (4per) dehydrogenase (PERD), EC 1.1.1.290
   4-Phospho-D-erythronate + NAD+ <=> H+ + NADH + 2-Oxo-3-hydroxy-4-phosphobutanoate  (all)
   Genes: pdxB [b2320]

165. FAD reductase (FADRx), EC 1.5.1.36, 1.5.1.37, 1.5.1.45
   H+ + NADH + FAD => FADH2 + NAD+  (all)
   Genes: fre [b3844]

166. FAD reductase (FADRx2), EC 1.5.1.30, 1.5.1.45
   H+ + NADPH + FAD => FADH2 + NADP+  (all)
   Genes: cysI [b2763] and cysJ [b2764]

167. GDP diphosphokinase (GDPDPK), EC 2.7.6.5
   ATP + GDP => AMP + H+ + Guanosine 3',5'-bis(diphosphate)  (all)
   Genes: relA [b2784] or spoT [b3650]

168. guanosine-3',5'-bis(diphosphate) 3'-diphosphatase (PPGPPDP), EC 3.1.7.2
   H2O + Guanosine 3',5'-bis(diphosphate) => Diphosphate + GDP  (all)
   Genes: spoT [b3650]

169. GTP cyclohydrolase I (GTPCI), EC 3.5.4.16
   H2O + GTP => 2-Amino-4-hydroxy-6-(erythro-1,2,3-trihydroxypropyl)dihydropteridine triphosphate + H+ + Formate  (all)
   Genes: folE [b2153]

170. 6-carboxy-5,6,7,8-tetrahydropterin synthase (CPH4S), EC 4.1.2.50
   H2O + 2-Amino-4-hydroxy-6-(erythro-1,2,3-trihydroxypropyl)dihydropteridine triphosphate => Acetaldehyde + H+ + Inorganic triphosphate + 6-carboxy-5,6,7,8-tetrahydropterin  (all)
   Genes: queD [b2765]

171. 7-deaza-7-carboxyguanine synthase (CDGS), EC 4.3.99.3
   6-carboxy-5,6,7,8-tetrahydropterin + H+ => 7-deaza-7-carboxyguanine + Ammonium  (all)

172. 7-cyano-7-carbaguanine synthase (CCGS), EC 6.3.4.20
   ATP + Ammonium + 7-deaza-7-carboxyguanine => ADP + H2O + Phosphate + H+ + 7-cyano-7-carbaguanine  (all)
   Genes: queC [b0444]

173. 7-cyano-7-deazaguanine reductase (CDGR), EC 1.7.1.13
   2 NADPH + 3 H+ + 7-cyano-7-carbaguanine => 7-aminomethyl-7-deazaguanine + 2 NADP+  (all)
   Genes: queF [b2794]

174. dihydroneopterin triphosphate 2'-epimerase (DHPTPE), EC 5.1.99.
   2-Amino-4-hydroxy-6-(erythro-1,2,3-trihydroxypropyl)dihydropteridine triphosphate <=> dihydromonapterin-triphosphate  (all)
   Genes: folX [b2303]

175. Dihydroneopterin triphosphate pyrophosphatase (DNTPPA), EC 3.6.1.67
   H2O + 2-Amino-4-hydroxy-6-(erythro-1,2,3-trihydroxypropyl)dihydropteridine triphosphate => Dihydroneopterin monophosphate + H+ + Diphosphate  (all)
   Genes: mutT [b0099] or nudB [b1865]

176. Dihydroneopterin monophosphate dephosphorylase (DNMPPA), EC 3.6.1, 3.6.1.-
   H2O + Dihydroneopterin monophosphate => Dihydroneopterin + Phosphate  (all)

177. dihydroneopterin aldolase reversible (DHNPA2r), EC 4.1.2.25
   Dihydroneopterin <=> 6-hydroxymethyl dihydropterin + Glycolaldehyde  (all)
   Genes: folB [b3058]

178. 6-hydroxymethyl-dihydropterin pyrophosphokinase (HPPK2), EC 2.7.6.3
   ATP + 6-hydroxymethyl dihydropterin => AMP + 6-hydroxymethyl-dihydropterin pyrophosphate + H+  (all)
   Genes: folK [b0142]

179. Dihydroneopterin epimerase (DHNPTE)
   Dihydroneopterin <=> Dihydromonapterin  (all)
   Genes: folB [b3058]

180. Dihydromonapterin reductase (DHMPTR)
   H+ + Dihydromonapterin + NADPH => NADP+ + Tetrahydromonapterin  (all)
   Genes: folM [b1606]

181. GTP cyclohydrolase II (25drapp) (GTPCII2), EC 3.5.4.25
   3 H2O + GTP => Formate + 2 H+ + 2,5-Diamino-6-(ribosylamino)-4-(3H)-pyrimidinone 5'-phosphate + Diphosphate  (all)
   Genes: ribA [b1277]

182. diaminohydroxyphosphoribosylaminopryrimidine deaminase (25drapp) (DHPPDA2), EC 3.5.4.26
   H2O + 2,5-Diamino-6-(ribosylamino)-4-(3H)-pyrimidinone 5'-phosphate + H+ => Ammonium + 5-Amino-6-(5'-phosphoribosylamino)uracil  (all)
   Genes: ribD [b0414]

183. 5-amino-6-(5-phosphoribosylamino)uracil reductase (APRAUR), EC 1.1.1.193
   NADPH + 5-Amino-6-(5'-phosphoribosylamino)uracil + H+ => NADP+ + 5-Amino-6-(5'-phosphoribitylamino)uracil  (all)
   Genes: ribD [b0414]

184. pyrimidine phosphatase (PMDPHT), EC 3.1.3.-, 3.1.3.104
   H2O + 5-Amino-6-(5'-phosphoribitylamino)uracil => 4-(1-D-Ribitylamino)-5-aminouracil + Phosphate  (all)

185. GTP diphosphokinase (GTPDPK), EC 2.7.6.5
   ATP + GTP => AMP + H+ + Guanosine 3'-diphosphate 5'-triphosphate  (all)
   Genes: relA [b2784]

186. guanosine 3'-diphosphate 5'-triphosphate 3'-diphosphatase (GDPTPDP), EC 3.1.7.2
   H2O + Guanosine 3'-diphosphate 5'-triphosphate => GTP + Diphosphate  (all)
   Genes: spoT [b3650]

187. guanosine-5'-triphosphate,3'-diphosphate diphosphatase (GTPDPDP), EC 3.6.1.40
   H2O + Guanosine 3'-diphosphate 5'-triphosphate => H+ + Phosphate + Guanosine 3',5'-bis(diphosphate)  (all)
   Genes: gpp [b3779]

188. hydroxyethylthiazole kinase (HETZK), EC 2.7.1.50
   ATP + 4-Methyl-5-(2-hydroxyethyl)-thiazole => ADP + H+ + 4-Methyl-5-(2-phosphoethyl)-thiazole  (all)
   Genes: thiM [b2104]

189. hydroxymethylpyrimidine kinase (ATP) (HMPK1), EC 2.7.1.49
   ATP + 4-Amino-5-hydroxymethyl-2-methylpyrimidine => ADP + H+ + 4-Amino-2-methyl-5-phosphomethylpyrimidine  (all)
   Genes: thiD [b2103] or pdxK [b2418]

190. isochorismate synthase (ICHORS), EC 5.4.99.6
   chorismate <=> Isochorismate  (all)
   Genes: menF [b2265]

191. isochorismatase (ICHORT), EC 3.3.2.1
   H2O + Isochorismate => 2,3-Dihydro-2,3-dihydroxybenzoate + Pyruvate  (all)
   Genes: entB [b0595]

192. Isochorismate Synthase (ICHORSi)
   chorismate => Isochorismate  (all)
   Genes: entC [b0593]

193. Lipoate-ATP adenylate transferase (LIPATPT), EC 2.7.7.63, 6.3.1.20
   ATP + Lipoate => Diphosphate + lipoyl-AMP  (all)
   Genes: lplA [b4386]

194. Lipoyl-adenylate protein ligase (LIPAMPL)
   lipoyl-AMP => AMP + lipoate (protein bound)  (all)
   Genes: lplA [b4386]

195. Lipoyl(octanoyl) transferase (LIPOCT)
   Octanoyl-ACP (n-C8:0ACP) + H+ => acyl carrier protein + octanoate (protein bound)  (all)
   Genes: lipB [b0630]

196. Malonyl-CoA methyltransferase (MALCOAMT)
   S-Adenosyl-L-methionine + Malonyl-CoA => S-Adenosyl-L-homocysteine + malonyl-CoA methyl ester  (all)
   Genes: bioC [b0777]

197. 3-Oxo-glutaryl-[ACP] methyl ester synthase (OGMEACPS)
   Malonyl-[acyl-carrier protein] + H+ + malonyl-CoA methyl ester => CO2 + CoA + 3-Oxo-glutaryl-[acyl-carrier protein] methyl ester  (all)
   Genes: fabH [b1091]

198. 3-Oxo-glutaryl-[ACP] methyl ester reductase (OGMEACPR), EC 1.1.1.100
   NADPH + H+ + 3-Oxo-glutaryl-[acyl-carrier protein] methyl ester => 3-Hydroxyglutaryl-[acyl-carrier protein] methyl ester + NADP+  (all)
   Genes: fabG [b1093]

199. 3-Oxo-glutaryl-[ACP] methyl ester dehydratase (OGMEACPD), EC 4.2.1.59
   3-Hydroxyglutaryl-[acyl-carrier protein] methyl ester => H2O + Enoylglutaryl-[acyl-carrier protein] methyl ester  (all)
   Genes: fabZ [b0180]

200. Enoylglutaryl-[ACP] methyl ester reductase (EGMEACPR), EC 1.3.1.10
   NADPH + H+ + Enoylglutaryl-[acyl-carrier protein] methyl ester => Glutaryl-[acyl-carrier protein] methyl ester + NADP+  (all)
   Genes: fabI [b1288]

201. 3-Oxo-pimeloyl-[ACP] methyl ester synthase (OPMEACPS), EC 2.3.1.41
   Malonyl-[acyl-carrier protein] + Glutaryl-[acyl-carrier protein] methyl ester + H+ => acyl carrier protein + 3-Oxo-pimeloyl-[acyl-carrier protein] methyl ester + CO2  (all)
   Genes: fabB [b2323]

202. 3-Oxo-pimeloyl-[ACP] methyl ester reductase (OPMEACPR), EC 1.1.1.100
   H+ + NADPH + 3-Oxo-pimeloyl-[acyl-carrier protein] methyl ester => 3-Hydroxypimeloyl-[acyl-carrier protein] methyl ester + NADP+  (all)
   Genes: fabG [b1093]

203. 3-Oxo-pimeloyl-[ACP] methyl ester dehydratase (OPMEACPD), EC 4.2.1.59
   3-Hydroxypimeloyl-[acyl-carrier protein] methyl ester => H2O + Enoylpimeloyl-[acyl-carrier protein] methyl ester  (all)
   Genes: fabZ [b0180]

204. Enoylpimeloyl-[ACP] methyl ester reductase (EPMEACPR), EC 1.3.1.10
   Enoylpimeloyl-[acyl-carrier protein] methyl ester + NADPH + H+ => Pimeloyl-[acyl-carrier protein] methyl ester + NADP+  (all)
   Genes: fabI [b1288]

205. Pimeloyl-[ACP] methyl ester esterase (PMEACPE), EC 3.1.1.85
   H2O + Pimeloyl-[acyl-carrier protein] methyl ester => Pimeloyl-[acyl-carrier protein] + Methanol  (all)
   Genes: bioH [b3412]

206. 3-methyl-2-oxobutanoate hydroxymethyltransferase (MOHMT), EC 2.1.2.11
   H2O + 5,10-Methylenetetrahydrofolate + 3-Methyl-2-oxobutanoate => 2-Dehydropantoate + 5,6,7,8-Tetrahydrofolate  (all)
   Genes: panB [b0134]

207. 2-dehydropantoate 2-reductase (DPR), EC 1.1.1.169
   NADPH + 2-Dehydropantoate + H+ => (R)-Pantoate + NADP+  (all)
   Genes: panE [b0425] or ilvC [b3774]

208. NAD diphosphatase (NADDP), EC 3.6.1.22
   H2O + NAD+ => AMP + 2 H+ + NMN  (all)
   Genes: nudC [b3996] or ligA [b2411]

209. nicotinamide-nucleotide adenylyltransferase (NMNAT), EC 2.7.7.1
   ATP + H+ + NMN => NAD+ + Diphosphate  (all)
   Genes: nadR [b4390] or nadD [b0639]

210. nicotinamide-nucleotide amidase (NMNDA), EC 3.5.1.42
   H2O + NMN => Nicotinate D-ribonucleotide + Ammonium  (all)

211. NMN nucleosidase (NMNN), EC 3.2.2.14
   H2O + NMN => Nicotinamide + alpha-D-Ribose 5-phosphate + H+  (all)

212. nicotinamidase (NNAM), EC 3.5.1.19
   H2O + Nicotinamide => Ammonium + Nicotinate  (all)
   Genes: pncA [b1768]

213. NAD kinase (NADK), EC 2.7.1.23
   ATP + NAD+ => ADP + NADP+ + H+  (all)
   Genes: nadK [b2615]

214. NAD nucleosidase (NADN), EC 3.2.2.5
   H2O + NAD+ => Nicotinamide + ADPribose + H+  (all)

215. NADP phosphatase (NADPPPS), EC 3.1.3.-, 3.1.3.1, 3.1.3.2
   H2O + NADP+ => NAD+ + Phosphate  (all)

216. NAD synthase (nh3) (NADS1), EC 6.3.1.5
   ATP + Ammonium + Deamino-NAD+ => AMP + H+ + Diphosphate + NAD+  (all)
   Genes: nadE [b1740]

217. Octanoate non-lipoylated apo domain ligase (OCTNLL)
   ATP + H+ + octanoate (n-C8:0) => AMP + octanoate (protein bound) + Diphosphate  (all)
   Genes: lplA [b4386]

218. thiamine kinase (TMK), EC 2.7.1.89
   ATP + Thiamin => ADP + Thiamin monophosphate + H+  (all)
   Genes: thiK [b1106]

219. tyrosine lyase (TYRL), EC 4.1.99.19
   L-Tyrosine + S-Adenosyl-L-methionine + NADPH => dehydroglycine + L-Methionine + 5'-Deoxyadenosine + NADP+ + H+ + p-Cresol  (all)
   Genes: thiG [b3991]